# Metabolic pathways - Blattabacterium sp. (Blatta orientalis) (part 3 of 3)
KEGG pathway bbq01100
Organism: Blattabacterium sp. (Blatta orientalis) (Prokaryotes > Bacteria > Bacteroidota > Blattabacterium)
The steps and any description are KEGG's general ones. This genome's genes are matched to them by orthology.

[Further reactions]
Anthraniloyl-CoA <=> 2-Methylquinolin-4-ol. Anthraniloyl-CoA + 2 Malonyl-CoA <=> 2-Methylquinolin-4-ol + 3 CO2 + 3 CoA (R12049, EC 2.3.1.-). Catalysed by acyl carrier protein: BLBBOR_080.
Indoleglycerol phosphate <=> Indole. Indoleglycerol phosphate <=> Indole + D-Glyceraldehyde 3-phosphate (R02340, EC 4.2.1.20). Catalysed by tryptophan synthase alpha chain: BLBBOR_422; tryptophan synthase beta chain: BLBBOR_421.
10-Formyltetrahydrofolate <=> 5,10-Methenyltetrahydrofolate. 5,10-Methenyltetrahydrofolate + H2O <=> 10-Formyltetrahydrofolate + H+ (R01655, EC 3.5.4.9). Catalysed by methylenetetrahydrofolate dehydrogenase (NADP+) / methenyltetrahydrofolate cyclohydrolase: BLBBOR_438.
5,10-Methenyltetrahydrofolate <=> 5,10-Methylenetetrahydrofolate. 5,10-Methylenetetrahydrofolate + NADP+ <=> 5,10-Methenyltetrahydrofolate + NADPH (R01220, EC 1.5.1.5). Catalysed by methylenetetrahydrofolate dehydrogenase (NADP+) / methenyltetrahydrofolate cyclohydrolase: BLBBOR_438.
5,10-Methylenetetrahydrofolate <=> 5-Methyltetrahydrofolate. 5-Methyltetrahydrofolate + NAD+ <=> 5,10-Methylenetetrahydrofolate + NADH + H+ (R07168, EC 1.5.1.54). Catalysed by methylenetetrahydrofolate reductase (NADH): BLBBOR_441.
2-Oxo-3-hydroxy-4-phosphobutanoate <=> O-Phospho-4-hydroxy-L-threonine. O-Phospho-4-hydroxy-L-threonine + 2-Oxoglutarate <=> 2-Oxo-3-hydroxy-4-phosphobutanoate + L-Glutamate (R05085, EC 2.6.1.52). Catalysed by phosphoserine aminotransferase: BLBBOR_424.
3-Amino-2-oxopropyl phosphate <=> Pyridoxine phosphate. 3-Amino-2-oxopropyl phosphate + 1-Deoxy-D-xylulose 5-phosphate <=> Pyridoxine phosphate + Orthophosphate + 2 H2O (R05838, EC 2.6.99.2). Catalysed by pyridoxine 5-phosphate synthase: BLBBOR_018.
Pyridoxine phosphate <=> Pyridoxal phosphate. Pyridoxine phosphate + Oxygen <=> Hydrogen peroxide + Pyridoxal phosphate (R00278, EC 1.4.3.5). Catalysed by pyridoxamine 5'-phosphate oxidase: BLBBOR_052.
(R)-5-Diphosphomevalonate <=> Isopentenyl diphosphate. ATP + (R)-5-Diphosphomevalonate <=> ADP + Orthophosphate + Isopentenyl diphosphate + CO2 (R01121, EC 4.1.1.33). Catalysed by diphosphomevalonate decarboxylase: BLBBOR_356.
IMP <=> Inosine. IMP + H2O <=> Inosine + Orthophosphate (R01126, EC 3.1.3.5). Catalysed by 5'/3'-nucleotidase: BLBBOR_487.
AMP <=> Adenosine. AMP + H2O <=> Adenosine + Orthophosphate (R00183, EC 3.1.3.5). Catalysed by 5'/3'-nucleotidase: BLBBOR_487.
Inosine <=> Hypoxanthine. Inosine + Orthophosphate <=> Hypoxanthine + alpha-D-Ribose 1-phosphate (R01863, EC 2.4.2.1). Catalysed by purine-nucleoside phosphorylase: BLBBOR_374.
Thiamine <=> Thiamin diphosphate. ATP + Thiamine <=> AMP + Thiamin diphosphate (R00619, EC 2.7.6.2). Catalysed by thiamine pyrophosphokinase: BLBBOR_010.
L-Glutamine <=> Carbamoyl phosphate. 2 ATP + L-Glutamine + HCO3- + H2O <=> 2 ADP + Orthophosphate + L-Glutamate + Carbamoyl phosphate (R00575, EC 6.3.5.5). Catalysed by carbamoyl-phosphate synthase large subunit: BLBBOR_316; carbamoyl-phosphate synthase small subunit: BLBBOR_315.
(S)-Dihydroorotate <=> Orotate. (S)-Dihydroorotate + Fumarate <=> Orotate + Succinate (R01867, EC 1.3.98.1). Catalysed by dihydroorotate dehydrogenase (fumarate): BLBBOR_510.
Orotate + 5-Phospho-alpha-D-ribose 1-diphosphate <=> Orotidine 5'-phosphate. Orotidine 5'-phosphate + Diphosphate <=> Orotate + 5-Phospho-alpha-D-ribose 1-diphosphate (R01870, EC 2.4.2.10). Catalysed by uridine monophosphate synthetase: BLBBOR_509.
Orotidine 5'-phosphate <=> UMP. Orotidine 5'-phosphate <=> UMP + CO2 (R00965, EC 4.1.1.23). Catalysed by uridine monophosphate synthetase: BLBBOR_509.
ADP-glucose <=> Amylose. ADP-glucose + Amylose <=> ADP + Amylose (R02421, EC 2.4.1.21). Catalysed by starch synthase: BLBBOR_287.
L-Threonine <=> 2-Oxobutanoate. L-Threonine <=> 2-Oxobutanoate + Ammonia (R00996, EC 4.3.1.19). Catalysed by threonine dehydratase: BLBBOR_549.
L-Cystathionine <=> L-Cysteine. L-Cystathionine + H2O <=> L-Cysteine + Ammonia + 2-Oxobutanoate (R01001, EC 4.4.1.1). Catalysed by cystathionine gamma-lyase / homocysteine desulfhydrase: BLBBOR_564.
7,8-Dihydroneopterin 3'-triphosphate <=> 6-Pyruvoyltetrahydropterin. 7,8-Dihydroneopterin 3'-triphosphate <=> 6-Pyruvoyltetrahydropterin + Triphosphate (R04286, EC 4.2.3.12). Catalysed by 6-pyruvoyltetrahydropterin/6-carboxytetrahydropterin synthase: BLBBOR_192.
(2R)-3-Sulfolactate <=> 3-Sulfopyruvate. (2R)-3-Sulfolactate + NAD+ <=> 3-Sulfopyruvate + NADH + H+ (R07136, EC 1.1.1.37). Catalysed by malate dehydrogenase: BLBBOR_613.
N-Acetylornithine <=> L-Ornithine. N-Acetylornithine + H2O <=> Acetate + L-Ornithine (R00669, EC 3.5.1.16). Catalysed by acetylornithine deacetylase: BLBBOR_319.
L-Serine <=> Pyruvate. L-Serine <=> Pyruvate + Ammonia (R00220, EC 4.3.1.19). Catalysed by threonine dehydratase: BLBBOR_549.
D-Glucose 1-phosphate <=> dTDP-glucose. dTTP + D-Glucose 1-phosphate <=> Diphosphate + dTDP-glucose (R02328, EC 2.7.7.24). Catalysed by glucose-1-phosphate thymidylyltransferase: BLBBOR_600.
3-Deoxy-D-manno-octulosonate 8-phosphate <=> 3-Deoxy-D-manno-octulosonate. 3-Deoxy-D-manno-octulosonate 8-phosphate + H2O <=> 3-Deoxy-D-manno-octulosonate + Orthophosphate (R03350, EC 3.1.3.45). Catalysed by 3-deoxy-D-manno-octulosonate 8-phosphate phosphatase (KDO 8-P phosphatase): BLBBOR_204.
(S)-Malate <=> Pyruvate + CO2. (S)-Malate + NADP+ <=> Pyruvate + CO2 + NADPH + H+ (R00216, EC 1.1.1.40). Catalysed by malate dehydrogenase (oxaloacetate-decarboxylating)(NADP+): BLBBOR_408.
Sulfite <=> Hydrogen sulfide. Hydrogen sulfide + 3 NADP+ + 3 H2O <=> Sulfite + 3 NADPH + 3 H+ (R00858, EC 1.8.1.2). Catalysed by sulfite reductase (NADPH) flavoprotein alpha-component: BLBBOR_280.
1-Acyl-sn-glycerol 3-phosphate <=> Phosphatidate. Phosphatidate + CoA <=> 1-Acyl-sn-glycerol 3-phosphate + Acyl-CoA (R02241, EC 2.3.1.51). Catalysed by 1-acyl-sn-glycerol-3-phosphate acyltransferase: BLBBOR_505.
Succinate semialdehyde <=> Succinate. Succinate semialdehyde + NAD+ + H2O <=> Succinate + NADH + H+ (R00713, EC 1.2.1.16). Catalysed by succinate-semialdehyde dehydrogenase / glutarate-semialdehyde dehydrogenase: BLBBOR_118.
Succinate semialdehyde <=> Succinate. Succinate semialdehyde + NADP+ + H2O <=> Succinate + NADPH + H+ (R00714, EC 1.2.1.16, 1.2.1.79). Catalysed by succinate-semialdehyde dehydrogenase / glutarate-semialdehyde dehydrogenase: BLBBOR_118.
L-Arogenate <=> L-Phenylalanine. L-Arogenate <=> L-Phenylalanine + H2O + CO2 (R00691, EC 4.2.1.51). Catalysed by prephenate dehydratase: BLBBOR_340.
D-Ribose 5-phosphate <=> 5-Phospho-alpha-D-ribose 1-diphosphate. ATP + D-Ribose 5-phosphate <=> AMP + 5-Phospho-alpha-D-ribose 1-diphosphate (R01049, EC 2.7.6.1). Catalysed by ribose-phosphate pyrophosphokinase: BLBBOR_494.
2-Oxoadipate <=> Glutaryl-CoA. 2-Oxoadipate + CoA + NAD+ <=> Glutaryl-CoA + CO2 + NADH + H+ (R01933, EC 1.2.1.-). Catalysed by dihydrolipoyl dehydrogenase: BLBBOR_151, BLBBOR_218; 2-oxoglutarate dehydrogenase E2 component (dihydrolipoamide succinyltransferase): BLBBOR_012, BLBBOR_591.
Malonyl-[acyl-carrier protein] + Hexadecanoyl-[acp] <=> 3-Oxostearoyl-[acp]. Hexadecanoyl-[acp] + Malonyl-[acyl-carrier protein] <=> 3-Oxostearoyl-[acp] + Acyl-carrier protein + CO2 (R07762, EC 2.3.1.179). Catalysed by 3-oxoacyl-[acyl-carrier-protein] synthase II: BLBBOR_081.
3-Oxostearoyl-[acp] <=> (3R)-3-Hydroxyoctadecanoyl-[acyl-carrier protein]. 3-Oxostearoyl-[acp] + NADPH + H+ <=> (3R)-3-Hydroxyoctadecanoyl-[acyl-carrier protein] + NADP+ (R07763, EC 1.1.1.100). Catalysed by 3-oxoacyl-[acyl-carrier protein] reductase: BLBBOR_059.
(2E)-Octadecenoyl-[acp] <=> Octadecanoyl-[acyl-carrier protein]. (2E)-Octadecenoyl-[acp] + NADH + H+ <=> Octadecanoyl-[acyl-carrier protein] + NAD+ (R07765, EC 1.3.1.9). Catalysed by enoyl-[acyl-carrier protein] reductase I: BLBBOR_345.
CoA <=> Acyl-carrier protein. CoA + Apo-[acyl-carrier protein] <=> Adenosine 3',5'-bisphosphate + Acyl-carrier protein (R01625, EC 2.7.8.-). Catalysed by 4'-phosphopantetheinyl transferase: BLBBOR_376.
L-Glutamate <=> L-Glutamine. L-Glutamine + H2O <=> L-Glutamate + Ammonia (R00256, EC 6.3.5.5). Catalysed by carbamoyl-phosphate synthase large subunit: BLBBOR_316; carbamoyl-phosphate synthase small subunit: BLBBOR_315.
L-Glutamate <=> D-Glutamate (R00260, EC 5.1.1.3). Catalysed by glutamate racemase: BLBBOR_407.
2-Oxoglutarate <=> L-Glutamate. L-Glutamate + NAD+ + H2O <=> 2-Oxoglutarate + Ammonia + NADH + H+ (R00243, EC 1.4.1.3). Catalysed by glutamate dehydrogenase (NAD(P)+): BLBBOR_123.
(4R)-4-Hydroxy-2-oxoglutarate <=> L-erythro-4-Hydroxyglutamate. L-erythro-4-Hydroxyglutamate + 2-Oxoglutarate <=> (4R)-4-Hydroxy-2-oxoglutarate + L-Glutamate (R05052, EC 2.6.1.1). Catalysed by aspartate aminotransferase: BLBBOR_354.
alpha-D-Ribose 1,2-cyclic phosphate 5-phosphate <=> D-Ribose 1,5-bisphosphate. alpha-D-Ribose 1,2-cyclic phosphate 5-phosphate + H2O <=> D-Ribose 1,5-bisphosphate (R10205, EC 3.1.4.55). Catalysed by phosphoribosyl 1,2-cyclic phosphate phosphodiesterase: BLBBOR_596.
Pyruvate <=> Acetyl-CoA. Pyruvate + CoA + NAD+ <=> Acetyl-CoA + CO2 + NADH + H+ (R00209, EC 1.2.1.104). Catalysed by pyruvate dehydrogenase E1 component subunit alpha: BLBBOR_101; pyruvate dehydrogenase E1 component subunit beta: BLBBOR_442; dihydrolipoyl dehydrogenase: BLBBOR_151, BLBBOR_218; pyruvate dehydrogenase E2 component (dihydrolipoyllysine-residue acetyltransferase): BLBBOR_100.
Pyruvate <=> L-Cysteine. L-Cysteine + H2O <=> Hydrogen sulfide + Pyruvate + Ammonia (R00782, EC 4.4.1.1). Catalysed by cystathionine gamma-lyase / homocysteine desulfhydrase: BLBBOR_564.
L-Cystine <=> Thiocysteine. L-Cystine + H2O <=> Pyruvate + Ammonia + Thiocysteine (R02408, EC 4.4.1.1). Catalysed by cystathionine gamma-lyase / homocysteine desulfhydrase: BLBBOR_564.
L-Cysteate <=> 3-Sulfopyruvate. L-Cysteate + 2-Oxoglutarate <=> 3-Sulfopyruvate + L-Glutamate (R02433, EC 2.6.1.1). Catalysed by aspartate aminotransferase: BLBBOR_354.
D-Alanine <=> D-Alanyl-D-alanine. ATP + 2 D-Alanine <=> ADP + Orthophosphate + D-Alanyl-D-alanine (R01150, EC 6.3.2.4). Catalysed by D-alanine-D-alanine ligase: BLBBOR_128.
3-Sulfinylpyruvate <=> 3-Sulfino-L-alanine. 3-Sulfino-L-alanine + 2-Oxoglutarate <=> 3-Sulfinylpyruvate + L-Glutamate (R02619, EC 2.6.1.1). Catalysed by aspartate aminotransferase: BLBBOR_354.
L-Cysteine + [Enzyme]-cysteine <=> [Enzyme]-S-sulfanylcysteine. [Enzyme]-cysteine + L-Cysteine <=> [Enzyme]-S-sulfanylcysteine + L-Alanine (R07460, EC 2.8.1.7). Catalysed by cysteine desulfurase: BLBBOR_154.
Mercaptopyruvate <=> L-Cysteine. L-Cysteine + 2-Oxoglutarate <=> Mercaptopyruvate + Glutamate (R00896, EC 2.6.1.1). Catalysed by aspartate aminotransferase: BLBBOR_354.
2-Oxoglutarate <=> Succinyl-CoA. 2-Oxoglutarate + CoA + NAD+ <=> Succinyl-CoA + CO2 + NADH + H+ (R08549, EC 1.2.1.105). Catalysed by 2-oxoglutarate dehydrogenase E1 component: BLBBOR_592; dihydrolipoyl dehydrogenase: BLBBOR_151, BLBBOR_218; 2-oxoglutarate dehydrogenase E2 component (dihydrolipoamide succinyltransferase): BLBBOR_012, BLBBOR_591.
Itaconate <=> Itaconyl-CoA. ATP + Itaconate + CoA <=> ADP + Orthophosphate + Itaconyl-CoA (R02404, EC 6.2.1.5). Catalysed by succinyl-CoA synthetase alpha subunit: BLBBOR_041; succinyl-CoA synthetase beta subunit: BLBBOR_587.
Xanthosine 5'-phosphate <=> Xanthosine. Xanthosine 5'-phosphate + H2O <=> Xanthosine + Orthophosphate (R02719, EC 3.1.3.5). Catalysed by 5'/3'-nucleotidase: BLBBOR_487.
Xanthosine <=> Xanthine. Xanthosine + Orthophosphate <=> Xanthine + alpha-D-Ribose 1-phosphate (R02297, EC 2.4.2.1). Catalysed by purine-nucleoside phosphorylase: BLBBOR_374.
dGTP <=> dGMP. dGTP + H2O <=> dGMP + Diphosphate (R01855, EC 3.6.1.-). Catalysed by XTP/dITP diphosphohydrolase: BLBBOR_035.
Deoxyguanosine <=> dGMP. dGMP + H2O <=> Deoxyguanosine + Orthophosphate (R01968, EC 3.1.3.5). Catalysed by 5'/3'-nucleotidase: BLBBOR_487.
Deoxyguanosine <=> Guanine. Deoxyguanosine + Orthophosphate <=> Guanine + 2-Deoxy-D-ribose 1-phosphate (R01969, EC 2.4.2.1). Catalysed by purine-nucleoside phosphorylase: BLBBOR_374.
Dihydrofolate <=> Folate. Dihydrofolate + NAD+ <=> Folate + NADH + H+ (R02235, EC 1.5.1.3). Catalysed by dihydrofolate reductase: BLBBOR_445.
Folate <=> Tetrahydrofolate. Tetrahydrofolate + 2 NAD+ <=> Folate + 2 NADH + 2 H+ (R00937, EC 1.5.1.3). Catalysed by dihydrofolate reductase: BLBBOR_445.
Folinic acid <=> 5,10-Methenyltetrahydrofolate. ATP + Folinic acid + H+ <=> ADP + Orthophosphate + 5,10-Methenyltetrahydrofolate (R02301, EC 6.3.3.2). Catalysed by 5-formyltetrahydrofolate cyclo-ligase: BLBBOR_132.
Tetrahydrofolate <=> 10-Formyltetrahydrofolate. L-Methionyl-tRNA + 10-Formyltetrahydrofolate <=> Tetrahydrofolate + N-Formylmethionyl-tRNA (R03940, EC 2.1.2.9). Catalysed by methionyl-tRNA formyltransferase: BLBBOR_054.
Tetrahydrofolate <=> 5,10-Methenyltetrahydrofolate. 5'-Phosphoribosylglycinamide + 5,10-Methenyltetrahydrofolate + H2O <=> 5'-Phosphoribosyl-N-formylglycinamide + Tetrahydrofolate (R04326, EC 2.1.2.2). Catalysed by phosphoribosylglycinamide formyltransferase 1: BLBBOR_478.
Folate <=> Tetrahydrofolate. Tetrahydrofolate + 2 NADP+ <=> Folate + 2 NADPH + 2 H+ (R00940, EC 1.5.1.3). Catalysed by dihydrofolate reductase: BLBBOR_445.
Dihydrofolate <=> Folate. Dihydrofolate + NADP+ <=> Folate + NADPH + H+ (R02236, EC 1.5.1.3). Catalysed by dihydrofolate reductase: BLBBOR_445.
Adenosine <=> Adenine. Adenosine + Orthophosphate <=> Adenine + alpha-D-Ribose 1-phosphate (R01561, EC 2.4.2.1). Catalysed by purine-nucleoside phosphorylase: BLBBOR_374.
dADP <=> dAMP. ATP + dAMP <=> ADP + dADP (R01547, EC 2.7.4.3). Catalysed by adenylate kinase: BLBBOR_219.
dAMP <=> Deoxyadenosine. dAMP + H2O <=> Deoxyadenosine + Orthophosphate (R02088, EC 3.1.3.5). Catalysed by 5'/3'-nucleotidase: BLBBOR_487.
Deoxyadenosine <=> Adenine. Deoxyadenosine + Orthophosphate <=> Adenine + 2-Deoxy-D-ribose 1-phosphate (R02557, EC 2.4.2.1). Catalysed by purine-nucleoside phosphorylase: BLBBOR_374.
Hypoxanthine <=> Deoxyinosine. Deoxyinosine + Orthophosphate <=> Hypoxanthine + 2-Deoxy-D-ribose 1-phosphate (R02748, EC 2.4.2.1). Catalysed by purine-nucleoside phosphorylase: BLBBOR_374.
Dimethylallyl diphosphate <=> tRNA containing 6-isopentenyladenosine. Dimethylallyl diphosphate + tRNA adenine <=> Diphosphate + tRNA containing 6-isopentenyladenosine (R01122, EC 2.5.1.75). Catalysed by tRNA dimethylallyltransferase: BLBBOR_187.
D-Fructose 1-phosphate <=> Glycerone phosphate. D-Fructose 1-phosphate <=> Glycerone phosphate + D-Glyceraldehyde (R02568, EC 4.1.2.13). Catalysed by fructose-bisphosphate aldolase, class II: BLBBOR_473.
CMP <=> Cytidine. CMP + H2O <=> Cytidine + Orthophosphate (R00511, EC 3.1.3.5). Catalysed by 5'/3'-nucleotidase: BLBBOR_487.
Uracil <=> Cytosine. Cytosine + H2O <=> Uracil + Ammonia (R00974, EC 3.5.4.1). Catalysed by cytosine/creatinine deaminase: BLBBOR_352.
CDP <=> CMP. ATP + CMP <=> ADP + CDP (R00512, EC 2.7.4.25). Catalysed by CMP/dCMP kinase: BLBBOR_060.
dUMP <=> dCMP. dCMP + H2O <=> dUMP + Ammonia (R01663, EC 3.5.4.12). Catalysed by dCMP deaminase: BLBBOR_502.
UMP <=> Uridine. UMP + H2O <=> Uridine + Orthophosphate (R00963, EC 3.1.3.5). Catalysed by 5'/3'-nucleotidase: BLBBOR_487.
Thiamin diphosphate <=> Thiamin triphosphate. Thiamin diphosphate + ADP <=> Thiamin triphosphate + AMP (R11319, EC 2.7.4.3). Catalysed by adenylate kinase: BLBBOR_219.
2-Polyprenyl-6-methoxy-1,4-benzoquinone <=> 2-Polyprenyl-3-methyl-6-methoxy-1,4-benzoquinone. 2-Polyprenyl-6-methoxy-1,4-benzoquinone + S-Adenosyl-L-methionine <=> 2-Polyprenyl-3-methyl-6-methoxy-1,4-benzoquinone + S-Adenosyl-L-homocysteine (R08774). Catalysed by demethylmenaquinone methyltransferase / 2-methoxy-6-polyprenyl-1,4-benzoquinol methylase: BLBBOR_112.
L-Homocysteine <=> Hydrogen sulfide. L-Homocysteine + H2O <=> Hydrogen sulfide + Ammonia + 2-Oxobutanoate (R01283, EC 4.4.1.2). Catalysed by cystathionine gamma-lyase / homocysteine desulfhydrase: BLBBOR_564.
meso-2,6-Diaminoheptanedioate <=> UDP-N-acetylmuramoyl-L-alanyl-gamma-D-glutamyl-meso-2,6-diaminopimelate. ATP + UDP-N-acetylmuramoyl-L-alanyl-D-glutamate + meso-2,6-Diaminoheptanedioate <=> ADP + Orthophosphate + UDP-N-acetylmuramoyl-L-alanyl-gamma-D-glutamyl-meso-2,6-diaminopimelate (R02788, EC 6.3.2.13). Catalysed by UDP-N-acetylmuramoyl-L-alanyl-D-glutamate--2,6-diaminopimelate ligase: BLBBOR_387.
UDP-N-acetylmuramoyl-L-alanyl-gamma-D-glutamyl-meso-2,6-diaminopimelate <=> UDP-N-acetylmuramoyl-L-alanyl-D-glutamyl-6-carboxy-L-lysyl-D-alanyl-D-alanine. ATP + UDP-N-acetylmuramoyl-L-alanyl-gamma-D-glutamyl-meso-2,6-diaminopimelate + D-Alanyl-D-alanine <=> ADP + Orthophosphate + UDP-N-acetylmuramoyl-L-alanyl-D-glutamyl-6-carboxy-L-lysyl-D-alanyl-D-alanine (R04617, EC 6.3.2.10). Catalysed by UDP-N-acetylmuramoyl-tripeptide--D-alanyl-D-alanine ligase: BLBBOR_102.
UDP-N-acetylmuramoyl-L-alanyl-D-glutamyl-6-carboxy-L-lysyl-D-alanyl-D-alanine <=> Undecaprenyl-diphospho-N-acetylmuramoyl-L-alanyl-D-glutamyl-meso-2,6-diaminopimeloyl-D-alanyl-D-alanine. UDP-N-acetylmuramoyl-L-alanyl-D-glutamyl-6-carboxy-L-lysyl-D-alanyl-D-alanine + di-trans,poly-cis-Undecaprenyl phosphate <=> UMP + Undecaprenyl-diphospho-N-acetylmuramoyl-L-alanyl-D-glutamyl-meso-2,6-diaminopimeloyl-D-alanyl-D-alanine (R05630, EC 2.7.8.13). Catalysed by phospho-N-acetylmuramoyl-pentapeptide-transferase: BLBBOR_386.
Undecaprenyl-diphospho-N-acetylmuramoyl-L-alanyl-D-glutamyl-meso-2,6-diaminopimeloyl-D-alanyl-D-alanine <=> Undecaprenyl-diphospho-N-acetylmuramoyl-(N-acetylglucosamine)-L-alanyl-D-glutamyl-meso-2,6-diaminopimeloyl-D-alanyl-D-alanine. Undecaprenyl-diphospho-N-acetylmuramoyl-L-alanyl-D-glutamyl-meso-2,6-diaminopimeloyl-D-alanyl-D-alanine + UDP-N-acetyl-alpha-D-glucosamine <=> Undecaprenyl-diphospho-N-acetylmuramoyl-(N-acetylglucosamine)-L-alanyl-D-glutamyl-meso-2,6-diaminopimeloyl-D-alanyl-D-alanine + UDP (R05032, EC 2.4.1.227). Catalysed by UDP-N-acetylglucosamine--N-acetylmuramyl-(pentapeptide) pyrophosphoryl-undecaprenol N-acetylglucosamine transferase: BLBBOR_383.
Nicotinate D-ribonucleotide <=> Nicotinate. Nicotinate D-ribonucleotide + Diphosphate + ADP + Orthophosphate <=> Nicotinate + 5-Phospho-alpha-D-ribose 1-diphosphate + ATP + H2O + H+ (R01724, EC 6.3.4.21). Catalysed by nicotinate phosphoribosyltransferase: BLBBOR_211.
Nicotinate D-ribonucleotide <=> Nicotinate D-ribonucleoside. Nicotinate D-ribonucleotide + H2O <=> Nicotinate D-ribonucleoside + Orthophosphate (R03346, EC 3.1.3.5). Catalysed by 5'/3'-nucleotidase: BLBBOR_487.
Nicotinate D-ribonucleoside <=> Nicotinate. Nicotinate D-ribonucleoside + Orthophosphate <=> Nicotinate + alpha-D-Ribose 1-phosphate + H+ (R02295, EC 2.4.2.1). Catalysed by purine-nucleoside phosphorylase: BLBBOR_374.
NAD+ <=> NADP+. ATP + NAD+ <=> ADP + NADP+ (R00104, EC 2.7.1.23). Catalysed by NAD+ kinase: BLBBOR_088.
dGDP <=> dGMP. ATP + dGMP <=> ADP + dGDP (R02090, EC 2.7.4.8). Catalysed by guanylate kinase: BLBBOR_297.
dCDP <=> dCMP. ATP + dCMP <=> ADP + dCDP (R01665, EC 2.7.4.25). Catalysed by CMP/dCMP kinase: BLBBOR_060.
Indole <=> L-Tryptophan. L-Serine + Indole <=> L-Tryptophan + H2O (R00674, EC 4.2.1.20). Catalysed by tryptophan synthase alpha chain: BLBBOR_422; tryptophan synthase beta chain: BLBBOR_421.
Pyridoxal phosphate <=> Pyridoxamine phosphate. Pyridoxamine phosphate + H2O + Oxygen <=> Pyridoxal phosphate + Ammonia + Hydrogen peroxide (R00277, EC 1.4.3.5). Catalysed by pyridoxamine 5'-phosphate oxidase: BLBBOR_052.
O-Phospho-L-serine <=> L-Cysteine. O-Phospho-L-serine + Hydrogen sulfide <=> L-Cysteine + Orthophosphate (R07274, EC 2.5.1.47). Catalysed by cysteine synthase: BLBBOR_278.
Thymidine <=> dTMP. dTMP + H2O <=> Thymidine + Orthophosphate (R01569, EC 3.1.3.5). Catalysed by 5'/3'-nucleotidase: BLBBOR_487.
Biotin <=> Biotinyl-5'-AMP. ATP + Biotin <=> Diphosphate + Biotinyl-5'-AMP (R01074, EC 6.3.4.15). Catalysed by BirA family transcriptional regulator, biotin operon repressor / biotin---[acetyl-CoA-carboxylase] ligase: BLBBOR_225.
Biotinyl-5'-AMP <=> Holo-[carboxylase]. Biotinyl-5'-AMP + Apo-[carboxylase] <=> AMP + Holo-[carboxylase] (R05145, EC 6.3.4.15). Catalysed by BirA family transcriptional regulator, biotin operon repressor / biotin---[acetyl-CoA-carboxylase] ligase: BLBBOR_225.
Urea <=> HCO3-. Urea + 2 H2O <=> HCO3- + 2 Ammonia (R13420, EC 3.5.1.5). Catalysed by urease subunit alpha: BLBBOR_500; urease subunit gamma/beta: BLBBOR_499.
Tetrahydrobiopterin <=> 7,8-Dihydrobiopterin. Tetrahydrobiopterin + NADP+ <=> 7,8-Dihydrobiopterin + NADPH + H+ (R11765, EC 1.5.1.3). Catalysed by dihydrofolate reductase: BLBBOR_445.
Creatinine <=> N-Methylhydantoin. Creatinine + H2O <=> N-Methylhydantoin + Ammonia (R02922, EC 3.5.4.21). Catalysed by cytosine/creatinine deaminase: BLBBOR_352.
3'-Phosphoadenylyl sulfate <=> Adenylyl sulfate. 3'-Phosphoadenylyl sulfate + H2O <=> Adenylyl sulfate + Orthophosphate (R00508, EC 3.1.3.7). Catalysed by bifunctional oligoribonuclease and PAP phosphatase NrnA: BLBBOR_466.
sn-Glycerol 3-phosphate <=> Glycerol. ATP + Glycerol <=> ADP + sn-Glycerol 3-phosphate (R00847, EC 2.7.1.30). Catalysed by glycerol kinase: BLBBOR_455.
sn-Glycerol 3-phosphate <=> Glycerone phosphate. sn-Glycerol 3-phosphate + FAD <=> Glycerone phosphate + FADH2 (R00848, EC 1.1.5.3). Catalysed by glycerol-3-phosphate dehydrogenase: BLBBOR_454.
ITP <=> IMP. ITP + H2O <=> IMP + Diphosphate (R00720, EC 3.6.1.66). Catalysed by XTP/dITP diphosphohydrolase: BLBBOR_035.
ITP <=> IDP. ATP + IDP <=> ADP + ITP (R00722, EC 2.7.4.6). Catalysed by nucleoside-diphosphate kinase: BLBBOR_449.
Acyl-[acyl-carrier protein] <=> trans-2,3-Dehydroacyl-[acyl-carrier protein]. Acyl-[acyl-carrier protein] + NADP+ <=> trans-2,3-Dehydroacyl-[acyl-carrier protein] + NADPH + H+ (R01404, EC 1.3.1.10). Catalysed by enoyl-[acyl-carrier protein] reductase I: BLBBOR_345.
5-Methylcytosine <=> Thymine. 5-Methylcytosine + H2O <=> Thymine + Ammonia (R01411, EC 3.5.4.1). Catalysed by cytosine/creatinine deaminase: BLBBOR_352.
Deoxycytidine <=> dCMP. dCMP + H2O <=> Deoxycytidine + Orthophosphate (R01664, EC 3.1.3.5). Catalysed by 5'/3'-nucleotidase: BLBBOR_487.
Pyridoxal <=> Pyridoxamine. Pyridoxamine + H2O + Oxygen <=> Pyridoxal + Ammonia + Hydrogen peroxide (R01710, EC 1.4.3.5). Catalysed by pyridoxamine 5'-phosphate oxidase: BLBBOR_052.
Pyridoxal <=> Pyridoxine. Pyridoxine + Oxygen <=> Pyridoxal + Hydrogen peroxide (R01711, EC 1.4.3.5). Catalysed by pyridoxamine 5'-phosphate oxidase: BLBBOR_052.
Nicotinamide-beta-riboside <=> Nicotinamide. Nicotinamide-beta-riboside + Orthophosphate <=> Nicotinamide + alpha-D-Ribose 1-phosphate (R02294, EC 2.4.2.1). Catalysed by purine-nucleoside phosphorylase: BLBBOR_374.
Nicotinamide-beta-riboside <=> Nicotinamide D-ribonucleotide. Nicotinamide D-ribonucleotide + H2O <=> Nicotinamide-beta-riboside + Orthophosphate (R02323, EC 3.1.3.5). Catalysed by 5'/3'-nucleotidase: BLBBOR_487.
Nicotinamide D-ribonucleotide <=> NAD+. ATP + Nicotinamide D-ribonucleotide <=> Diphosphate + NAD+ (R00137, EC 2.7.7.18). Catalysed by nicotinate-nucleotide adenylyltransferase: BLBBOR_326.
Deoxyuridine <=> dUMP. dUMP + H2O <=> Deoxyuridine + Orthophosphate (R02102, EC 3.1.3.5). Catalysed by 5'/3'-nucleotidase: BLBBOR_487.
Deoxyuridine <=> Uracil. Deoxyuridine + Orthophosphate <=> Uracil + 2-Deoxy-D-ribose 1-phosphate (R02484, EC 2.4.2.1). Catalysed by purine-nucleoside phosphorylase: BLBBOR_374.
3-Oxoacyl-[acyl-carrier protein] <=> (3R)-3-Hydroxyacyl-[acyl-carrier protein]. (3R)-3-Hydroxyacyl-[acyl-carrier protein] + NADP+ <=> 3-Oxoacyl-[acyl-carrier protein] + NADPH + H+ (R02767, EC 1.1.1.100). Catalysed by 3-oxoacyl-[acyl-carrier protein] reductase: BLBBOR_059.
(3R)-3-Hydroxyacyl-[acyl-carrier protein] <=> trans-2,3-Dehydroacyl-[acyl-carrier protein]. (3R)-3-Hydroxyacyl-[acyl-carrier protein] <=> trans-2,3-Dehydroacyl-[acyl-carrier protein] + H2O (R10208, EC 4.2.1.59). Catalysed by UDP-3-O-[3-hydroxymyristoyl] N-acetylglucosamine deacetylase / 3-hydroxyacyl-[acyl-carrier-protein] dehydratase: BLBBOR_039.
UDP-N-acetylmuramoyl-L-alanine <=> UDP-N-acetylmuramoyl-L-alanyl-D-glutamate. ATP + UDP-N-acetylmuramoyl-L-alanine + D-Glutamate <=> ADP + Orthophosphate + UDP-N-acetylmuramoyl-L-alanyl-D-glutamate (R02783, EC 6.3.2.9). Catalysed by UDP-N-acetylmuramoylalanine--D-glutamate ligase: BLBBOR_385.
UDP-N-acetylmuramoyl-L-alanyl-gamma-D-glutamyl-L-lysine <=> UDPMurNAc(oyl-L-Ala-D-gamma-Glu-L-Lys-D-Ala-D-Ala). ATP + UDP-N-acetylmuramoyl-L-alanyl-gamma-D-glutamyl-L-lysine + D-Alanyl-D-alanine <=> ADP + Orthophosphate + UDPMurNAc(oyl-L-Ala-D-gamma-Glu-L-Lys-D-Ala-D-Ala) (R04573, EC 6.3.2.10). Catalysed by UDP-N-acetylmuramoyl-tripeptide--D-alanyl-D-alanine ligase: BLBBOR_102.
UDPMurNAc(oyl-L-Ala-D-gamma-Glu-L-Lys-D-Ala-D-Ala) <=> MurAc(oyl-L-Ala-D-gamma-Glu-L-Lys-D-Ala-D-Ala)-diphospho-undecaprenol. UDPMurNAc(oyl-L-Ala-D-gamma-Glu-L-Lys-D-Ala-D-Ala) + di-trans,poly-cis-Undecaprenyl phosphate <=> UMP + MurAc(oyl-L-Ala-D-gamma-Glu-L-Lys-D-Ala-D-Ala)-diphospho-undecaprenol (R05629, EC 2.7.8.13). Catalysed by phospho-N-acetylmuramoyl-pentapeptide-transferase: BLBBOR_386.
MurAc(oyl-L-Ala-D-gamma-Glu-L-Lys-D-Ala-D-Ala)-diphospho-undecaprenol <=> Undecaprenyl-diphospho-N-acetylmuramoyl-(N-acetylglucosamine)-L-alanyl-gamma-D-glutamyl-L-lysyl-D-alanyl-D-alanine. MurAc(oyl-L-Ala-D-gamma-Glu-L-Lys-D-Ala-D-Ala)-diphospho-undecaprenol + UDP-N-acetyl-alpha-D-glucosamine <=> Undecaprenyl-diphospho-N-acetylmuramoyl-(N-acetylglucosamine)-L-alanyl-gamma-D-glutamyl-L-lysyl-D-alanyl-D-alanine + UDP (R05662, EC 2.4.1.227). Catalysed by UDP-N-acetylglucosamine--N-acetylmuramyl-(pentapeptide) pyrophosphoryl-undecaprenol N-acetylglucosamine transferase: BLBBOR_383.
XTP <=> Xanthosine 5'-phosphate. XTP + H2O <=> Xanthosine 5'-phosphate + Diphosphate (R02720, EC 3.6.1.66). Catalysed by XTP/dITP diphosphohydrolase: BLBBOR_035.
Pantetheine <=> Pantetheine 4'-phosphate. ATP + Pantetheine <=> ADP + Pantetheine 4'-phosphate (R02971, EC 2.7.1.33). Catalysed by type III pantothenate kinase: BLBBOR_134.
UDP-N-acetylmuramoyl-L-alanine <=> UDP-N-acetylmuramate. ATP + UDP-N-acetylmuramate + L-Alanine <=> ADP + Orthophosphate + UDP-N-acetylmuramoyl-L-alanine (R03193, EC 6.3.2.8). Catalysed by UDP-N-acetylmuramate--alanine ligase: BLBBOR_382.
3'-AMP <=> Adenosine. 3'-AMP + H2O <=> Adenosine + Orthophosphate (R01562, EC 3.1.3.6). Catalysed by 5'/3'-nucleotidase: BLBBOR_487.
3'-UMP <=> Uridine. 3'-UMP + H2O <=> Uridine + Orthophosphate (R01877, EC 3.1.3.6). Catalysed by 5'/3'-nucleotidase: BLBBOR_487.
Carbamate <=> Carbamoyl phosphate. ATP + Carbamate <=> ADP + Carbamoyl phosphate (R01395, EC 6.3.5.5). Catalysed by carbamoyl-phosphate synthase large subunit: BLBBOR_316; carbamoyl-phosphate synthase small subunit: BLBBOR_315.
D-Allose 6-phosphate <=> D-Allulose 6-phosphate (R09030, EC 5.3.1.6). Catalysed by ribose 5-phosphate isomerase B: BLBBOR_294.
L-Selenocysteine <=> L-Alanine + Hydrogen selenide. L-Selenocysteine + Reduced acceptor <=> Hydrogen selenide + L-Alanine + Acceptor (R03599, EC 4.4.1.16). Catalysed by cysteine desulfurase / selenocysteine lyase: BLBBOR_027.
Glutaminyl-tRNA <=> L-Glutamine. ATP + L-Glutamine + tRNA(Gln) <=> AMP + Diphosphate + Glutaminyl-tRNA (R03652, EC 6.1.1.18). Catalysed by glutaminyl-tRNA synthetase: BLBBOR_185.
3'-CMP <=> Cytidine. 3'-CMP + H2O <=> Cytidine + Orthophosphate (R02370, EC 3.1.3.6). Catalysed by 5'/3'-nucleotidase: BLBBOR_487.
Selenohomocysteine <=> L-Selenomethionine. Selenohomocysteine + 5-Methyltetrahydropteroyltri-L-glutamate <=> L-Selenomethionine + Tetrahydropteroyltri-L-glutamate (R09365, EC 2.1.1.14). Catalysed by 5-methyltetrahydropteroyltriglutamate--homocysteine methyltransferase: BLBBOR_116.
L-Selenomethionine <=> Selenomethionyl-tRNA(Met). ATP + L-Selenomethionine + tRNA(Met) <=> AMP + Diphosphate + Selenomethionyl-tRNA(Met) (R04773, EC 6.1.1.10). Catalysed by methionyl-tRNA synthetase: BLBBOR_328.
Guanosine 3'-phosphate <=> Guanosine. Guanosine 3'-phosphate + H2O <=> Guanosine + Orthophosphate (R02148, EC 3.1.3.6). Catalysed by 5'/3'-nucleotidase: BLBBOR_487.
(S)-2-Aminobutanoate <=> 2-Oxobutanoate. (S)-2-Aminobutanoate + 2-Oxoglutarate <=> 2-Oxobutanoate + L-Glutamate (R10991, EC 2.6.1.42). Catalysed by branched-chain amino acid aminotransferase: BLBBOR_451.
Acyl-[acyl-carrier protein] + Malonyl-[acyl-carrier protein] <=> 3-Oxoacyl-[acyl-carrier protein] + CO2 + Acyl-carrier protein (R02768, EC 2.3.1.179). Catalysed by 3-oxoacyl-[acyl-carrier-protein] synthase II: BLBBOR_081.

[Other genes on the map]
BLBBOR_410: cb-type cytochrome c oxidase subunit III [K00406]
BLBBOR_563: F-type H -transporting ATPase subunit a [K02108]
BLBBOR_561: F-type H -transporting ATPase subunit b [K02109]
BLBBOR_562: F-type H -transporting ATPase subunit c [K02110]
BLBBOR_559: F-type H -transporting ATPase subunit alpha [K02111; EC 7.1.2.2, 7.2.2.1]
BLBBOR_075: F-type H -transporting ATPase subunit beta [K02112; EC 7.1.2.2, 7.2.2.1]
BLBBOR_560: F-type H -transporting ATPase subunit delta [K02113]
BLBBOR_076: F-type H -transporting ATPase subunit epsilon [K02114]
BLBBOR_558: F-type H -transporting ATPase subunit gamma [K02115]
BLBBOR_388: cell division protein FtsI (penicillin-binding protein 3) [K03587; EC 3.4.16.4]
BLBBOR_196: NADH dehydrogenase [K03885; EC 1.6.5.9]
BLBBOR_283: penicillin-binding protein 1A [K05366; EC 2.4.99.28, 3.4.16.4]
BLBBOR_617: penicillin-binding protein 2 [K05515; EC 3.4.16.4]
BLBBOR_412: cb-type cytochrome c oxidase subunit I [K15862; EC 7.1.1.9]

[Modules complete in this genome]
Lysine biosynthesis, DAP aminotransferase pathway, aspartate => lysine (M00527)
Valine/isoleucine biosynthesis, pyruvate => valine / 2-oxobutanoate => isoleucine (M00019)
Cysteine biosynthesis, serine => cysteine (M00021)
Tryptophan biosynthesis, chorismate => tryptophan (M00023)
Histidine biosynthesis, PRPP => histidine (M00026)
Adenine ribonucleotide biosynthesis, IMP => ADP,ATP (M00049)
Guanine ribonucleotide biosynthesis, IMP => GDP,GTP (M00050)
Pyrimidine ribonucleotide biosynthesis, UMP => UDP/UTP,CDP/CTP (M00052)
Deoxyribonucleotide biosynthesis, ADP/GDP/CDP/UDP => dATP/dGTP/dCTP/dUTP (M00053)
Citrate cycle, second carbon oxidation, 2-oxoglutarate => oxaloacetate (M00011)
Gluconeogenesis, oxaloacetate => fructose-6P (M00003)
PRPP biosynthesis, ribose-5P => PRPP (M00005)
Pentose phosphate pathway, non-oxidative phase, fructose-6P => ribose-5P (M00007)
Threonine biosynthesis, aspartate => homoserine => threonine (M00018)
Glycine cleavage system (M00621)
Isoleucine biosynthesis, threonine => 2-oxobutanoate => isoleucine (M00570)
F-type ATPase, prokaryotes and chloroplasts (M00157)
Leucine biosynthesis, 2-oxoisovalerate => 2-oxoisocaproate (M00432)
Fatty acid biosynthesis, initiation (M00082)
Fatty acid biosynthesis, elongation (M00083)
Pyruvate oxidation, pyruvate => acetyl-CoA (M00307)
Phosphatidylethanolamine (PE) biosynthesis, PA => PS => PE (M00093)
Lipoic acid biosynthesis, plants and bacteria, octanoyl-ACP => dihydrolipoyl-E2/H (M00881)
